# Cardiolipin Biosynthesis CL(i-14:0/16:0/i-16:0/18:2(9Z,11Z)) (SMP0687449)

Organism: Rattus norvegicus
Category: Metabolite Pathway / Metabolic
Propagated by homology from SMP0235796

## Summary
Cardiolipin (CL) is an important component of the inner mitochondrial membrane where it constitutes about 20% of the total lipid composition. It is essential for the optimal function of numerous enzymes that are involved in mitochondrial energy metabolism (Wikipedia). Cardiolipin biosynthesis occurs mainly in the mitochondria, but there also exists an alternative synthesis route for CDP-diacylglycerol that takes place in the endoplasmic reticulum. This second route may supplement this pathway. All membrane-localized enzymes are coloured dark green in the image. First, dihydroxyacetone phosphate (or glycerone phosphate) from glycolysis is used by the cytosolic enzyme glycerol-3-phosphate dehydrogenase [NAD(+)] to synthesize sn-glycerol 3-phosphate. Second, the mitochondrial outer membrane enzyme glycerol-3-phosphate acyltransferase esterifies an acyl-group to the sn-1 position of sn-glycerol 3-phosphate to form 1-acyl-sn-glycerol 3-phosphate (lysophosphatidic acid or LPA). Third, the enzyme 1-acyl-sn-glycerol-3-phosphate acyltransferase converts LPA into phosphatidic acid (PA or 1,2-diacyl-sn-glycerol 3-phosphate) by esterifying an acyl-group to the sn-2 position of the glycerol backbone. PA is then transferred to the inner mitochondrial membrane to continue cardiolipin synthesis. Fourth, magnesium-dependent phosphatidate cytidylyltransferase catalyzes the conversion of PA into CDP-diacylglycerol. Fifth, CDP-diacylglycerol--glycerol-3-phosphate 3-phosphatidyltransferase synthesizes phosphatidylglycerophosphate (PGP). Sixth, phosphatidylglycerophosphatase and protein-tyrosine phosphatase dephosphorylates PGP to form phosphatidylglycerol (PG). Last, cardiolipin synthase catalyzes the synthesis of cardiolipin by transferring a phosphatidyl group from a second CDP-diacylglycerol to PG. It requires a divalent metal cation cofactor.

## References
PMID 15057822, PMID 22673903, PMID 15489334, PMID 15632090